Alternate Carbon and Nitrogen source, D Amino acids Metabolism in an organism or community that the file does not name
Subsystem of 161 (emmaatlls/git_repository_emma), a genome-scale metabolic model of an organism or community that the file does not name. It holds 7 reactions and 2 genes.
The model file names no subsystems; reactions are grouped by the subsystem or pathway that their identifiers have in BiGG, VMH, KEGG or MetaCyc, so a group may be only a fragment of its pathway.

reaction | equation | compartment | EC | gene rule | PMID
DAAD12: D Amino acid dehydrogenase  val D | Flavin adenine dinucleotide oxidized + H2O + D Valine + 2 H+ → 3-Methyl-2-oxobutanoate + Flavin adenine dinucleotide reduced + Ammonium | cytosol | - | JKJGDJ_00354 or JKJGDJ_03037 | -
DAAD2: D Amino acid dehydrogenase  arg D | D-Arginine + Flavin adenine dinucleotide oxidized + H2O → 2-Oxoarginine + Flavin adenine dinucleotide reduced + Ammonium | cytosol | - | JKJGDJ_00354 or JKJGDJ_03037 | -
DAAD4: D Amino acid dehydrogenase  D met | Flavin adenine dinucleotide oxidized + H2O + D-Methionine → 2-keto-4-methylthiobutyrate + Flavin adenine dinucleotide reduced + Ammonium | cytosol | - | JKJGDJ_00354 or JKJGDJ_03037 | -
DAAD5: D Amino acid dehydrogenase  orn D | Flavin adenine dinucleotide oxidized + H2O + D-Ornithine → 5-Amino-2-oxopentanoate + Flavin adenine dinucleotide reduced + Ammonium | cytosol | - | JKJGDJ_00354 or JKJGDJ_03037 | -
DAAD7: D Amino acid dehydrogenase  pro D | Flavin adenine dinucleotide oxidized + D-Proline → 1-Pyrroline-2-carboxylate + Flavin adenine dinucleotide reduced | cytosol | - | JKJGDJ_00354 or JKJGDJ_03037 | -
1P2CBXLR: Delta1 piperideine 2 carboxylate reductase | 1-Pyrroline-2-carboxylate + 2 H+ + Nicotinamide adenine dinucleotide phosphate - reduced → Nicotinamide adenine dinucleotide phosphate + L-Proline | cytosol | - | - | -
DAAD8: D Amino acid dehydrogenase  ser D | Flavin adenine dinucleotide oxidized + H2O + D-Serine → Flavin adenine dinucleotide reduced + Hydroxypyruvate + Ammonium | cytosol | - | JKJGDJ_03037 | -